SRR9206505.asm1 (Gibbons-Lab/2021_microbiome_course_data): Mannan Metabolism
Organism: an organism or community that the file does not name
3 reactions and 1 gene.
The model file names no subsystems; reactions are grouped by the subsystem or pathway that their identifiers have in BiGG, VMH, KEGG or MetaCyc, so a group may be only a fragment of its pathway.

- H2O + Mannotetraose → D-Mannose + Mannotriose (beta-1,4) in the cytosol. Mannase, encoded by k141_17_126.
- H2O + Mannotriose (beta-1,4) → D-Mannose + Mannobiose (beta-1,4) in the cytosol. Mannase, encoded by k141_17_126.
- H2O + Mannobiose (beta-1,4) → 2 D-Mannose in the cytosol. Mannase, encoded by k141_17_126.